One subsystem of AGORA2 Lactobacillus reuteri DSM 20016, a genome-scale metabolic model of Lactobacillus reuteri DSM 20016, version 2.01: 5 reactions and 12 genes.
Reactions are grouped by the subsystem they have in other AGORA2 strains.

1. S-Alkyl-L-cysteine S-oxide alkyl-sulfenate-lyase
   S-Alkyl-L-cysteine S-oxide <=> 2-aminoacrylic acid + Alkyl sulfenate  (cytoplasm)
   Genes: WP_003667321.1

2. thiol-containing-reductant:hydroperoxide oxidoreductase
   2 Aryl thiol + Hydroperoxide <=> Water + alcohol + Oxidized thiol-containing reductant (R-S-S-R)  (cytoplasm)
   Genes: WP_003667015.1 or WP_003669548.1

3. 2-mercaptoethanesulfonate,acetoacetate:NADP+ oxidoreductase
   Acetoacetate + Coenzyme M + Nicotinamide adenine dinucleotide phosphate <=> Carbon dioxide + Nicotinamide adenine dinucleotide phosphate - reduced + 2-(2-Oxopropylthio)ethanesulfonate  (cytoplasm)
   Genes: WP_003667450.1

4. Thioredoxin reductase (EC 1.8.1.9)
   proton + Nicotinamide adenine dinucleotide phosphate - reduced + Oxidized thioredoxin <=> Nicotinamide adenine dinucleotide phosphate + Reduced thioredoxin  (cytoplasm)
   Genes: WP_003667018.1 or FC53_RS04200 or FC53_RS04970
   MetaNetX MNXR84310

5. Thiosulfate thiol sulfurtransferase
   2 Reduced glutathione + thiosulfate(2-) <=> Oxidized glutathione + Hydrogen sulfide + Sulfite  (cytoplasm)
   Genes: WP_003667923.1 or WP_011953428.1 or WP_003668309.1 or FC53_RS02785 or FC53_RS00745
   MetaNetX MNXR84885

Genes: WP_003667321.1, WP_003667015.1, WP_003669548.1, WP_003667450.1, WP_003667018.1, FC53_RS04200, FC53_RS04970, WP_003667923.1, WP_011953428.1, WP_003668309.1, FC53_RS02785, FC53_RS00745

Subsystem: Sulfur metabolism